AGORA2 Enterococcus faecalis T16: Ubiquinone and other terpenoid-quinone biosynthesis
Organism: Enterococcus faecalis T16
24 reactions and 11 genes.

1. Chorismate pyruvate lyase (CHRPL), EC 4.1.3.40
   chorismate => 4-hydroxybenzoate + Pyruvate  (cytosol)

2. Hydroxybenzoate octaprenyltransferase (HBZOPT), EC 2.5.1.39
   4-hydroxybenzoate + all-trans-Octaprenyl diphosphate => 3-Octaprenyl-4-hydroxybenzoate + Diphosphate  (cytosol)

3. Octaprenyl-hydroxybenzoate decarboxylase (OPHBDC), EC 4.1.1.-
   3-Octaprenyl-4-hydroxybenzoate + proton => 2-Octaprenylphenol + Carbon dioxide  (cytosol)

4. 2-Octaprenylphenol hydroxylase (anaerobic) (OPHHX3)
   2-Octaprenylphenol + 2 ATP + 3 Water + Nicotinamide adenine dinucleotide => 2-Octaprenyl-6-hydroxyphenol + 2 ADP + 3 proton + Nicotinamide adenine dinucleotide - reduced + 2 hydrogenphosphate  (cytosol)

5. 2-octaprenyl-6-hydroxyphenol methylase (OHPHM), EC 2.1.1.222, 2.1.1.64
   2-Octaprenyl-6-hydroxyphenol + S-Adenosyl-L-methionine => 2-Octaprenyl-6-methoxyphenol + S-Adenosyl-L-homocysteine + proton  (cytosol)

6. 2-octaprenyl-6-methoxyphenol hydroxylase (anaerobic) (OMPHHX3), EC 1.14.13.-
   2-Octaprenyl-6-methoxyphenol + 2 ATP + 3 Water + Nicotinamide adenine dinucleotide => 2-Octaprenyl-6-methoxy-1,4-benzoquinol + 2 ADP + 3 proton + Nicotinamide adenine dinucleotide - reduced + 2 hydrogenphosphate  (cytosol)

7. 2-Octaprenyl-6-methoxy-benzoquinol methylase (OMBZLM), EC 2.1.1.201
   2-Octaprenyl-6-methoxy-1,4-benzoquinol + S-Adenosyl-L-methionine => 2-Octaprenyl-3-methyl-6-methoxy- 1,4-benzoquinol + S-Adenosyl-L-homocysteine + proton  (cytosol)

8. 2-Octaprenyl-3-methyl-6-methoxy-1,4-benzoquinol hydroxylase (anaerobic) (OMMBLHX3), EC 1.14.13.-
   2-Octaprenyl-3-methyl-6-methoxy- 1,4-benzoquinol + 2 ATP + 3 Water + Nicotinamide adenine dinucleotide => 2-Octaprenyl-3-methyl-5-hydroxy-6-methoxy-1,4-benzoquinol + 2 ADP + 3 proton + Nicotinamide adenine dinucleotide - reduced + 2 hydrogenphosphate  (cytosol)

9. 3-Dimethylubiquinonol 3-methyltransferase (DMQMT), EC 2.1.1.64
   2-Octaprenyl-3-methyl-5-hydroxy-6-methoxy-1,4-benzoquinol + S-Adenosyl-L-methionine => S-Adenosyl-L-homocysteine + proton + Ubiquinol-8  (cytosol)

10. S-adenosylmethione,2-demthylmenaquinone methyltransferase (menaquinone 7) (AMMQT72)
   S-Adenosyl-L-homocysteine + Menaquinol 7 + Nicotinamide adenine dinucleotide phosphate => 2-Demethylmenaquinone 7 + S-Adenosyl-L-methionine + Nicotinamide adenine dinucleotide phosphate - reduced  (cytosol)

11. 1,4-dihydroxy-2-naphthoate polyprenyltransferase (DHNAOT7), EC 2.5.1.74
   2-Demethylmenaquinone 7 + Carbon dioxide + Nicotinamide adenine dinucleotide - reduced + Diphosphate => 1,4-Dihydroxy-2-naphthoate + all-trans-Heptaprenyl diphosphate + Nicotinamide adenine dinucleotide  (cytosol)

12. 1,4-dihydroxy-2-naphthoate octaprenyltransferase (DHNAOT)
   1,4-Dihydroxy-2-naphthoate + all-trans-Octaprenyl diphosphate => 2-Demethylmenaquinone 8 + Carbon dioxide + proton + Diphosphate  (cytosol)
   Genes: 1158662.3.1856.peg or 1158662.3.2773.peg

13. S-adenosylmethione:2-demthylmenaquinone methyltransferase (menaquinone 8) (AMMQT8r)
   2-Demethylmenaquinone 8 + S-Adenosyl-L-methionine <=> S-Adenosyl-L-homocysteine + proton + Menaquinone 8  (cytosol)

14. 1,4-dihydroxy-2-naphthoate octaprenyltransferase (DHNAOT4), EC 2.5.1.74
   1,4-Dihydroxy-2-naphthoate + proton + all-trans-Octaprenyl diphosphate => 2-Demethylmenaquinol 8 + Carbon dioxide + Diphosphate  (cytosol)

15. S-adenosylmethione:2-demthylmenaquinole methyltransferase (menaquinone 8) (AMMQLT8), EC 2.1.1.163
   2-Demethylmenaquinol 8 + S-Adenosyl-L-methionine => S-Adenosyl-L-homocysteine + proton + Menaquinol 8  (cytosol)

16. 2 succinyl 6 hydroxy 2 4 cyclohexadiene 1 carboxylate synthase (2S6HCC), EC 4.2.99.20, 2.2.1.9
   2-Oxoglutarate + proton + Isochorismate <=> 2-Succinyl-6-hydroxy-2,4-cyclohexadiene-1-carboxylate + Carbon dioxide + Pyruvate  (cytosol)

17. O-succinylbenzoate-CoA synthase (SUCBZS), EC 4.2.1.-
   2-Succinyl-6-hydroxy-2,4-cyclohexadiene-1-carboxylate => Water + o-Succinylbenzoate  (cytosol)
   Genes: 1158662.3.394.peg or 1158662.3.815.peg

18. o-succinylbenzoate-CoA ligase (SUCBZL), EC 6.2.1.26
   ATP + Coenzyme A + o-Succinylbenzoate => AMP + Diphosphate + O-Succinylbenzoyl-CoA  (cytosol)
   Genes: 1158662.3.390.peg

19. 1,4-dihydroxy-2-naphthoyl-CoA synthase (DHNAS)
   proton + O-Succinylbenzoyl-CoA => 1,4-Dihydroxy-2-naphthoyl-CoA + Water  (cytosol)
   Genes: UMG_RS05400

20. 1,4-dihydroxy-2-naphthoyl-CoA hydrolase (NCOAH)
   1,4-Dihydroxy-2-naphthoyl-CoA + Water => Coenzyme A + 1,4-Dihydroxy-2-naphthoate + proton  (cytosol)
   Genes: 1158662.3.388.peg

21. naphthoate synthase (NPHS), EC 4.1.3.36
   O-Succinylbenzoyl-CoA => Coenzyme A + 1,4-Dihydroxy-2-naphthoate  (cytosol)
   Genes: 1158662.3.389.peg

22. isochorismate synthase (ICHORS), EC 5.4.99.6
   chorismate <=> Isochorismate  (cytosol)
   Genes: 1158662.3.391.peg

23. 2-succinyl-5-enolpyruvyl-6-hydroxy-3-cyclohexene-1-carboxylic-acid synthase (SEPHCHS), EC 2.2.1.9
   2-Oxoglutarate + proton + Isochorismate => 2-Succinyl-5-enolpyruvyl-6-hydroxy-3-cyclohexene-1-carboxylate + Carbon dioxide  (cytosol)
   Genes: 1158662.3.392.peg

24. 2-succinyl-6-hydroxy-2,4-cyclohexadiene-1-carboxylate synthase (SHCHCS3), EC 4.2.99.20
   2-Succinyl-5-enolpyruvyl-6-hydroxy-3-cyclohexene-1-carboxylate => 2-Succinyl-6-hydroxy-2,4-cyclohexadiene-1-carboxylate + Pyruvate  (cytosol)
   Genes: 1158662.3.393.peg